One subsystem of KBase model GCF_000025725.1, a genome-scale metabolic model of Denitrovibrio acetiphilus DSM 12809: 31 reactions and 26 genes.
The model file names no subsystems; reactions are grouped by the subsystem or pathway that their identifiers have in BiGG, VMH, KEGG or MetaCyc, so a group may be only a fragment of its pathway.

1. ATP:CMP phosphotransferase, EC 2.7.4.14, 2.7.4.25
   ATP + CMP + H+ <-> ADP + CDP  (cytosol)
   Genes: DACET_RS07220 and DACET_RS14905

2. ATP:CDP phosphotransferase, EC 2.7.4.6
   ATP + CDP <-> ADP + CTP  (cytosol)
   Genes: DACET_RS12370

3. 2'-Deoxyuridine 5'-triphosphate:oxydized-thioredoxin 2'-oxidoreductase, EC 1.17.4.2
   CTP + trdrd -> H2O + dCTP + trdox  (cytosol)
   Genes: DACET_RS09715

4. ATP:dCDP phosphotransferase, EC 2.7.4.6
   ATP + dCDP <-> ADP + dCTP  (cytosol)
   Genes: DACET_RS12370

5. NADPH:oxidized-thioredoxin oxidoreductase, EC 1.6.4.5, 1.8.1.9
   NADPH + H+ + trdox <-> NADP + trdrd  (cytosol)
   Genes: DACET_RS08760

6. 2'-Deoxyuridine 5'-triphosphate:oxydized-thioredoxin 2'-oxidoreductase, EC 1.17.4.2
   UTP + trdrd -> H2O + dUTP + trdox  (cytosol)
   Genes: DACET_RS09715

7. ATP:dUDP phosphotransferase, EC 2.7.4.6
   ATP + dUDP <-> ADP + dUTP  (cytosol)
   Genes: DACET_RS12370

8. dUTP nucleotidohydrolase, EC 3.6.1.19, 3.6.1.23
   H2O + dUTP -> PPi + 2 H+ + dUMP  (cytosol)
   Genes: DACET_RS06785

9. 2'-Deoxyuridine 5'-monophosphate phosphohydrolase, EC 3.1.3.5
   H2O + dUMP -> Phosphate + Deoxyuridine  (cytosol)
   Genes: (DACET_RS12960 and DACET_RS06945) or DACET_RS05540

10. 5,10-Methylenetetrahydrofolate:dUMP C-methyltransferase, EC 2.1.1.45
   5-10-Methylenetetrahydrofolate + dUMP -> dTMP + Dihydrofolate  (cytosol)
   Genes: DACET_RS07010

11. Thymidylate 5'-phosphohydrolase, EC 3.1.3.35, 3.1.3.5
   H2O + dTMP -> Phosphate + Thymidine  (cytosol)
   Genes: DACET_RS12960 and DACET_RS06945

12. ATP:dTMP phosphotransferase, EC 2.7.4.12, 2.7.4.13, 2.7.4.9
   ATP + H+ + dTMP <-> ADP + dTDP  (cytosol)
   Genes: DACET_RS11910

13. ATP:dTDP phosphotransferase, EC 2.7.4.6
   ATP + dTDP <-> ADP + TTP  (cytosol)
   Genes: DACET_RS12370

14. UTP:ammonia ligase(ADP-forming), EC 6.3.4.2
   ATP + NH3 + UTP <-> ADP + Phosphate + CTP + 2 H+  (cytosol)
   Genes: DACET_RS06545

15. ATP:dCMP phosphotransferase, EC 2.7.4.14, 2.7.4.25
   ATP + H+ + dCMP <-> ADP + dCDP  (cytosol)
   Genes: DACET_RS07220 and DACET_RS14905

16. 2'-Deoxycytidine 5'-monophosphate phosphohydrolase, EC 3.1.3.-, 3.1.3.5
   H2O + dCMP -> Phosphate + Deoxycytidine  (cytosol)
   Genes: DACET_RS12960 and DACET_RS06945

17. dCMP aminohydrolase, EC 3.5.4.12
   H2O + H+ + dCMP -> NH3 + dUMP  (cytosol)
   Genes: DACET_RS09645

18. Orotidine-5'-phosphate:diphosphate phospho-alpha-D-ribosyl-transferase, EC 2.4.2.10
   PRPP + Orotate -> PPi + H+ + Orotidylic acid  (cytosol)
   Genes: DACET_RS09600

19. orotidine-5'-phosphate carboxy-lyase (UMP-forming), EC 4.1.1.23
   H+ + Orotidylic acid -> CO2 + UMP  (cytosol)
   Genes: DACET_RS09605

20. Uridine 5'-monophosphate phosphohydrolase, EC 3.1.3.5
   H2O + UMP -> Phosphate + Uridine  (cytosol)
   Genes: DACET_RS12960 and DACET_RS06945

21. ATP:UMP phosphotransferase, EC 2.7.4.14, 2.7.4.22, 2.7.4.4
   ATP + H+ + UMP -> ADP + UDP  (cytosol)

22. (S)-Dihydroorotate amidohydrolase, EC 3.5.2.3
   H2O + S-Dihydroorotate <-> H+ + N-Carbamoyl-L-aspartate  (cytosol)
   Genes: DACET_RS07100

23. Cytidine-5'-monophosphate phosphohydrolase, EC 3.1.3.5, 3.1.3.91
   H2O + CMP -> Phosphate + Cytidine  (cytosol)
   Genes: DACET_RS12960 and DACET_RS06945

24. ITP:cytidine 5'-phosphotransferase, EC 2.7.1.48
   ITP + Cytidine <-> CMP + H+ + IDP  (cytosol)
   Genes: DACET_RS07220 and DACET_RS14905

25. uracil hydro-lyase (adding D-ribose 5-phosphate;pseudouridine-5'-phosphate-forming), EC 3.2.-.-, 4.2.1.70
   Uracil + ribose-5-phosphate -> H2O + Pseudouridine 5'-phosphate  (cytosol)
   Genes: (DACET_RS14945 and DACET_RS06765) or (DACET_RS06855 and DACET_RS00050)

26. UMP:diphosphate phospho-alpha-D-ribosyltransferase, EC 2.4.2.9
   Uracil + PRPP -> PPi + H+ + UMP  (cytosol)
   Genes: DACET_RS07090 and DACET_RS10890

27. P1,P4-bis(5'-uridyl)-tetraphosphate uridylohydrolase, EC 3.6.1.17
   H2O + UppppU -> UTP + H+ + UMP  (cytosol)
   Genes: DACET_RS05335

28. UTP:L-glutamine amido-ligase (ADP-forming), EC 6.3.4.2
   H2O + ATP + L-Glutamine + UTP -> ADP + Phosphate + L-Glutamate + CTP + 2 H+  (cytosol)
   Genes: DACET_RS06545

29. ATP:UDP phosphotransferase, EC 2.7.4.6
   ATP + UDP <-> ADP + UTP  (cytosol)
   Genes: DACET_RS12370

30. hydrogen-carbonate:L-glutamine amido-ligase (ADP-forming, carbamate-phosphorylating), EC 6.3.5.5
   H2O + 2 ATP + L-Glutamine + H2CO3 -> 2 ADP + Phosphate + L-Glutamate + 2 H+ + Carbamoylphosphate  (cytosol)
   Genes: DACET_RS07150 and DACET_RS07840

31. Carbamoyl-phosphate:L-aspartate carbamoyltransferase, EC 2.1.3.2
   L-Aspartate + Carbamoylphosphate -> Phosphate + H+ + N-Carbamoyl-L-aspartate  (cytosol)
   Genes: DACET_RS07095

Genes: DACET_RS07220, DACET_RS14905, DACET_RS12370, DACET_RS12960, DACET_RS06945, DACET_RS09715, DACET_RS09605, DACET_RS09645, DACET_RS09600, DACET_RS07100, DACET_RS14945, DACET_RS06765, DACET_RS06855, DACET_RS00050, DACET_RS07090, DACET_RS10890, DACET_RS06545, DACET_RS07095, DACET_RS05335, DACET_RS07150, DACET_RS07840, DACET_RS05540, DACET_RS06785, DACET_RS11910, DACET_RS08760, DACET_RS07010

Subsystem: Pyrimidine metabolism